AGORA2 Escherichia coli UMNF18: Arginine and proline metabolism
Organism: Escherichia coli UMNF18
35 reactions and 30 genes.

reaction | equation | compartment | EC | gene rule | PMID
5-deoxyadenosine nuclosidase | 5-Deoxyadenosine + H2O => 5-deoxyribose + Adenine | cytosol | - | - | -
Trans-aconitate methyltransferase | trans-Aconitate + S-Adenosyl-L-methionine => E-3-carboxy-2-pentenedioate 6-methyl ester + S-Adenosyl-L-homocysteine | cytosol | 2.1.1.144 | UMNF18_RS17160 | -
acetylornithine transaminase | N(2)-acetyl-L-ornithine + 2-Oxoglutarate <=> 2-acetamido-5-oxopentanoate + L-glutamate | cytosol | 2.6.1.11 | 1050617.5.4807_7.peg | -
glutamate 5-kinase | ATP + L-glutamate => ADP + L-Glutamate 5-phosphate | cytosol | 2.7.2.11 | 1050617.5.250.peg | -
Glutamate-5-semialdehyde dehydrogenase, reversible | L-Glutamate 5-phosphate + H+ + NADPH <=> L-Glutamate 5-semialdehyde + NADP+ + phosphate | cytosol | 1.2.1.41 | UMNF18_RS24765 | -
ornithine transacetylase | N(2)-acetyl-L-ornithine + L-glutamate <=> N-acetyl-L-glutamate(2-) + Ornithine | cytosol | 2.3.1.35 | 1050617.5.4806.peg | -
acetylglutamate kinase | N-acetyl-L-glutamate(2-) + ATP => N-acetyl-L-gamma-glutamyl phosphate(3-) + ADP | cytosol | 2.7.2.8 | UMNF18_RS04165 | -
Adenosylmethionine Decarboxylase | S-Adenosyl-L-methionine + H+ => S-Adenosylmethioninamine + CO2 | cytosol | 4.1.1.50 | UMNF18_RS25400 | -
allophanate hydrolase | Allophanate + H2O + 3 H+ => 2 CO2 + 2 Ammonium | cytosol | 3.5.1.54 | UMNF18_RS22715 and UMNF18_RS22720 | -
amidase | 4-Guanidinobutanamide + H2O => 4-Guanidinobutanoate + Ammonium | cytosol | 3.5.1.4 | UMNF18_RS32285 or UMNF18_RS24875 | -
amidase | H2O + 2-Phenylacetamide => Ammonium + phenylacetate | cytosol | 3.5.1.4 | UMNF18_RS32285 or UMNF18_RS24875 | -
amidase | Acetamide + H2O => Acetate + Ammonium | cytosol | 3.5.1.4 | UMNF18_RS32285 or UMNF18_RS24875 | -
amidase | Acrylamide + H2O => acrylate + Ammonium | cytosol | 3.5.1.4 | UMNF18_RS24875 or UMNF18_RS32285 | -
arginine decarboxylase | L-arginine + H+ => agmatinium(2+) + CO2 | cytosol | 4.1.1.19 | UMNF18_RS03370 or UMNF18_RS09370 | -
agmatinase | agmatinium(2+) + H2O => Putrescine + Urea | cytosol | 3.5.3.11 | UMNF18_RS09375 | -
Putrescine Transaminase | 2-Oxoglutarate + Putrescine => 4-Aminobutanal + L-glutamate | cytosol | 2.6.1.29 | UMNF18_RS08470 | -
Arginine succinyltransferase | L-arginine + Succinyl-CoA => CoA + H+ + N2-Succinyl-L-arginine | cytosol | 2.3.1.109 | UMNF18_RS16165 | -
Succinylarginine dihydrolase | 2 H2O + 2 H+ + N2-Succinyl-L-arginine => CO2 + 2 Ammonium + N2-Succinyl-L-ornithine | cytosol | 2.6.1.69 | UMNF18_RS16175 | -
Succinylornithine transaminase | 2-Oxoglutarate + N2-Succinyl-L-ornithine => L-glutamate + N2-Succinyl-L-glutamate 5-semialdehyde | cytosol | 2.6.1.81 | UMNF18_RS16160 | -
Succinylglutamic semialdehyde dehydrogenase | H2O + NAD+ + N2-Succinyl-L-glutamate 5-semialdehyde => 2 H+ + NADH + N2-Succinyl-L-glutamate | cytosol | 1.2.1.71 | UMNF18_RS16170 | -
Succinylglutamate desuccinylase | H2O + N2-Succinyl-L-glutamate => L-glutamate + Succinate | cytosol | 3.5.1.96 | UMNF18_RS16180 | -
Carbamate kinase | ATP + CO2 + Ammonium => ADP + Carbamoyl phosphate + 2 H+ | cytosol | - | UMNF18_RS24575 or UMNF18_RS23650 | -
L-Erythro-4-Hydroxyglutamate:2-Oxoglutarate Aminotransferase | 2-Oxoglutarate + erythro-4-hydroxy-L-glutamate(1-) => 4-hydroxy-2-oxoglutarate(2-) + L-glutamate | cytosol | 2.6.1.1 | UMNF18_RS21275 | -
2-dehydro-3-deoxy-phosphogluconate aldolase | 4-hydroxy-2-oxoglutarate(2-) <=> glyoxylate + Pyruvate | cytosol | 4.1.2.14 | UMNF18_RS15635 and UMNF18_RS15635 | -
gamma-glutamyl-gamma aminobutyric acid dehydrogenase | gamma-glutamyl-gamma-butyraldehyde + H2O + NADP+ <=> gamma-glutamyl-gamma aminobutyric acid + 2 H+ + NADPH | cytosol | 1.2.1.- | UMNF18_RS18305 | -
Gamma-glutamyl-gamma aminobutyric acid dehydrogenase, NAD | gamma-glutamyl-gamma-butyraldehyde + H2O + NAD+ <=> gamma-glutamyl-gamma aminobutyric acid + 2 H+ + NADH | cytosol | 1.2.1.- | UMNF18_RS18305 | -
methylthioadenosine nucleosidase | 5-Methylthioadenosine + H2O => 5-Methylthio-D-ribose + Adenine | cytosol | 3.2.2.16 | UMNF18_RS25215 and UMNF18_RS25215 | -
L-ProlineNADP+ 5-oxidoreductase | NADP+ + L-proline <=> 1-Pyrroline-5-carboxylate + 2 H+ + NADPH | cytosol | 1.5.1.2 | UMNF18_RS24295 | -
L-ProlineNAD+ 5-Oxidoreductase | NAD+ + L-proline => 1-Pyrroline-5-carboxylate + 2 H+ + NADH | cytosol | 1.5.1.2, 1.5.99.8 | UMNF18_RS24295 | -
Proline Dehydrogenase | FAD + L-proline => 1-Pyrroline-5-carboxylate + FADH2 + H+ | cytosol | 1.5.-.-, 1.5.99.8 | UMNF18_RS20525 | -
Proline dehydrogenase (trans-4-Hydroxy-L-proline) | trans-4-hydroxy-L-proline + FAD <=> L-1-Pyrroline-3-hydroxy-5-carboxylate + FADH2 + H+ | cytosol | 1.5.99.8 | UMNF18_RS20525 | -
Glutathionylspermidine amidase | Glutathionylspermidine + H2O => Reduced glutathione + Spermidine | cytosol | 3.5.1.78 | UMNF18_RS08905 | -
Glutathionylspermidine synthetase | ATP + Reduced glutathione + Spermidine => ADP + Glutathionylspermidine + H+ + phosphate | cytosol | 6.3.1.8 | UMNF18_RS08905 | -
Spermidine acetyltransferase | Acetyl-CoA + Spermidine => N(1)-acetylspermidinium(2+) + CoA + H+ | cytosol | 2.3.1.57 | UMNF18_RS17015 | -
Spermidine acetyltransferase (N8) | Acetyl-CoA + Spermidine => CoA + H+ + N(8)-acetylspermidinium(2+) | cytosol | 2.3.1.57, 2.6.1.29 | UMNF18_RS17015 | -